One subsystem of Shewanella_baltica_A7_bc53_testmultiplegenomes (TheMEMOLab/SalmonMicrobialGenomeAtlas_SMGA), a genome-scale metabolic model of Shewanella baltica: 11 reactions and 13 genes.
The model file names no subsystems; reactions are grouped by the subsystem or pathway that their identifiers have in BiGG, VMH, KEGG or MetaCyc, so a group may be only a fragment of its pathway.

- CO2 + NADH + 2-Oxobutanoate ⇌ NAD+ + D-erythro-3-Methylmalate in the cytosol. 2R 3S 3 methylmalate NAD plus oxidoreductase (EC 1.1.1.85), encoded by Shewanella_baltica_A7_bc53__testmultiplegenomes.RAST.CDS.433.
- H2O + Acetyl-CoA + 3-Methyl-2-oxobutanoate → H+ + CoA + 3-Carboxy-3-hydroxy-4-methylpentanoate in the cytosol. acetyl CoA 3 methyl 2 oxobutanoate C acetyltransferase thioester hydrolysing carboxymethyl forming (EC 2.3.3.13, 4.1.3.12), encoded by Shewanella_baltica_A7_bc53__testmultiplegenomes.RAST.CDS.432.
- 3-Carboxy-3-hydroxy-4-methylpentanoate ⇌ H2O + 2-Isopropylmaleate in the cytosol. 2 Isopropylmalate hydro lyase (EC 4.2.1.33), encoded by Shewanella_baltica_A7_bc53__testmultiplegenomes.RAST.CDS.435 or (Shewanella_baltica_A7_bc53__testmultiplegenomes.RAST.CDS.435 and Shewanella_baltica_A7_bc53__testmultiplegenomes.RAST.CDS.434) or Shewanella_baltica_A7_bc53__testmultiplegenomes.RAST.CDS.434.
- 3-Carboxy-2-hydroxy-4-methylpentanoate ⇌ H2O + 2-Isopropylmaleate in the cytosol. 3 Isopropylmalate hydro lyase (EC 4.2.1.33), encoded by Shewanella_baltica_A7_bc53__testmultiplegenomes.RAST.CDS.435 or (Shewanella_baltica_A7_bc53__testmultiplegenomes.RAST.CDS.435 and Shewanella_baltica_A7_bc53__testmultiplegenomes.RAST.CDS.434) or Shewanella_baltica_A7_bc53__testmultiplegenomes.RAST.CDS.434.
- H2O + NAD+ + L-Isoleucine ⇌ H+ + Ammonium + NADH + (S)-3-Methyl-2-oxopentanoate in the cytosol. L Isoleucine NAD plus oxidoreductasedeaminating (EC 1.4.1.9), encoded by Shewanella_baltica_A7_bc53__testmultiplegenomes.RAST.CDS.2115.
- NAD+ + 3-Carboxy-2-hydroxy-4-methylpentanoate ⇌ H+ + NADH + 3-Carboxy-4-methyl-2-oxopentanoate in the cytosol. 3 Isopropylmalate NAD plus oxidoreductase (EC 1.1.1.85), encoded by Shewanella_baltica_A7_bc53__testmultiplegenomes.RAST.CDS.433.
- H+ + 3-Carboxy-4-methyl-2-oxopentanoate → CO2 + 4-Methyl-2-oxopentanoate in the cytosol. R01652, encoded by unknown gene.
- NADP+ + (R)-2,3-Dihydroxy-3-methylbutanoate ⇌ H+ + NADPH + 2-Oxo-3-hydroxyisovalerate in the cytosol. 2 3 Dihydroxy 3 methylbutanoate NADP plus oxidoreductase isomerizing (EC 1.1.1.86), encoded by Shewanella_baltica_A7_bc53__testmultiplegenomes.RAST.CDS.4482.
- NADP+ + (R)-2,3-Dihydroxy-3-methylpentanoate ⇌ H+ + NADPH + (R)-3-Hydroxy-3-methyl-2-oxopentanoate in the cytosol. 2 3 Dihydroxy 3 methylpentanoate NADP plus oxidoreductase isomerizing (EC 1.1.1.86), encoded by Shewanella_baltica_A7_bc53__testmultiplegenomes.RAST.CDS.4482.
- (R)-2,3-Dihydroxy-3-methylpentanoate → H2O + (S)-3-Methyl-2-oxopentanoate in the cytosol. 2 3 Dihydroxy 3 methylpentanoate hydro lyase (EC 4.2.1.9), encoded by Shewanella_baltica_A7_bc53__testmultiplegenomes.RAST.CDS.4477 or Shewanella_baltica_A7_bc53__testmultiplegenomes.RAST.CDS.4478 or Shewanella_baltica_A7_bc53__testmultiplegenomes.RAST.CDS.4479.
- H+ + Pyruvate + 2-Oxobutanoate → CO2 + (S)-2-Aceto-2-hydroxybutanoate in the cytosol. pyruvate 2 oxobutanoate acetaldehydetransferase decarboxylating (EC 2.2.1.6), encoded by (Shewanella_baltica_A7_bc53__testmultiplegenomes.RAST.CDS.4481 or Shewanella_baltica_A7_bc53__testmultiplegenomes.RAST.CDS.2239) or (Shewanella_baltica_A7_bc53__testmultiplegenomes.RAST.CDS.2238 or Shewanella_baltica_A7_bc53__testmultiplegenomes.RAST.CDS.4480).

Genes: Shewanella_baltica_A7_bc53__testmultiplegenomes.RAST.CDS.433, Shewanella_baltica_A7_bc53__testmultiplegenomes.RAST.CDS.432, Shewanella_baltica_A7_bc53__testmultiplegenomes.RAST.CDS.2115, Shewanella_baltica_A7_bc53__testmultiplegenomes.RAST.CDS.435, Shewanella_baltica_A7_bc53__testmultiplegenomes.RAST.CDS.434, Shewanella_baltica_A7_bc53__testmultiplegenomes.RAST.CDS.4482, Shewanella_baltica_A7_bc53__testmultiplegenomes.RAST.CDS.4477, Shewanella_baltica_A7_bc53__testmultiplegenomes.RAST.CDS.4478, Shewanella_baltica_A7_bc53__testmultiplegenomes.RAST.CDS.4479, Shewanella_baltica_A7_bc53__testmultiplegenomes.RAST.CDS.4481, Shewanella_baltica_A7_bc53__testmultiplegenomes.RAST.CDS.2239, Shewanella_baltica_A7_bc53__testmultiplegenomes.RAST.CDS.2238, Shewanella_baltica_A7_bc53__testmultiplegenomes.RAST.CDS.4480

Subsystem: Valine, leucine and isoleucine biosynthesis